Transport in Clostridium sulfidigenes 113A
Subsystem of EMBL GEMs Clostridium sulfidigenes 113A, a genome-scale metabolic model of Clostridium sulfidigenes 113A. It holds 59 reactions and 61 genes.
The model file names no subsystems; reactions are grouped by the subsystem or pathway that their identifiers have in BiGG, VMH, KEGG or MetaCyc, so a group may be only a fragment of its pathway.

- H+ [extracellular space] + 2-Phosphoglycolate [extracellular space] <-> 2-Phosphoglycolate [cytosol] + H+ [cytosol]. 2 Phosphoglycolate transport inout via proton symport, no gene assigned.
- 5-Methylthio-D-ribose [extracellular space] + H+ [extracellular space] <-> 5-Methylthio-D-ribose [cytosol] + H+ [cytosol]. 5 Methylthio D ribose transport inout via proton symport, no gene assigned.
- L Arabinitol [extracellular space] <-> L Arabinitol [cytosol]. L arabinitol transport via passive diffusion, no gene assigned.
- Adenosine [extracellular space] + H+ [extracellular space] -> Adenosine [cytosol] + H+ [cytosol]. Adenosine transport in via proton symport, encoded by WP_035134704.1.
- L-Arabinose [extracellular space] + H+ [extracellular space] <-> L-Arabinose [cytosol] + H+ [cytosol]. L-arabinose transport via proton symport, no gene assigned.
- ATP [cytosol] + Calcium [cytosol] + H2O [cytosol] -> ADP [cytosol] + H+ [cytosol] + Phosphate [cytosol] + Calcium [extracellular space]. Calcium efflux  via ABC system (EC 3.6.3, 3.6.3.8), encoded by WP_035129273.1.
- Calcium [cytosol] + H+ [extracellular space] <-> H+ [cytosol] + Calcium [extracellular space]. Calcium transport inout via proton antiporter, encoded by WP_035132432.1.
- ATP [cytosol] + Cadmium [cytosol] + H2O [cytosol] -> ADP [cytosol] + H+ [cytosol] + Phosphate [cytosol] + Cadmium [extracellular space]. Cadmium transport out via ABC system (EC 3.6.3.46), encoded by WP_035131585.1.
- ATP [cytosol] + H2O [cytosol] + Cellulose (n=6 repeating units) [extracellular space] -> ADP [cytosol] + H+ [cytosol] + Phosphate [cytosol] + Cellulose (n=6 repeating units) [cytosol]. Oligo-cellulose (6) transport via ABC system, no gene assigned.
- ATP [cytosol] + H2O [cytosol] + Choline [extracellular space] -> ADP [cytosol] + Choline [cytosol] + H+ [cytosol] + Phosphate [cytosol]. Choline transport via ABC system, encoded by WP_035129982.1 and WP_035134257.1.
- ATP [cytosol] + H2O [cytosol] + Co2+ [extracellular space] -> ADP [cytosol] + Co2+ [cytosol] + H+ [cytosol] + Phosphate [cytosol]. Cobalt transport via ABC system, encoded by WP_035133350.1 and WP_035133352.1 and WP_084178155.1.
- ATP [cytosol] + Cu2+ [cytosol] + H2O [cytosol] -> ADP [cytosol] + H+ [cytosol] + Phosphate [cytosol] + Cu2+ [extracellular space]. Copper export via ATPase (EC 3.6.3.4), encoded by WP_035132471.1.
- Cytidine [extracellular space] + H+ [extracellular space] -> Cytidine [cytosol] + H+ [cytosol]. Cytidine transport in via proton symport, encoded by WP_035134704.1.
- D-Alanine [extracellular space] + H+ [extracellular space] <-> D-Alanine [cytosol] + H+ [cytosol]. D-alanine transport via proton symport, encoded by WP_035133685.1 or WP_035133863.1.
- ATP [cytosol] + H2O [cytosol] + Cys-Gly [extracellular space] -> ADP [cytosol] + Cys-Gly [cytosol] + H+ [cytosol] + Phosphate [cytosol]. Dipeptide transport via ABC system  cgly, encoded by WP_035132893.1 and WP_035133051.1 and WP_035133053.1 and WP_035133055.1.
- H+ [extracellular space] + D-Serine [extracellular space] <-> H+ [cytosol] + D-Serine [cytosol]. D-serine transport via proton symport, encoded by WP_035133685.1.
- Ethanolamine [extracellular space] + H+ [extracellular space] -> Ethanolamine [cytosol] + H+ [cytosol]. Ethanolamine transport inout via proton symport, encoded by WP_035130598.1.
- ATP [cytosol] + H2O [cytosol] + Fe2+ [extracellular space] -> ADP [cytosol] + Fe2+ [cytosol] + H+ [cytosol] + Phosphate [cytosol]. Iron (II) transport via ABC system, encoded by WP_035128808.1 or WP_035128906.1 or WP_035132900.1 or (WP_035130943.1 and WP_051824059.1) or (WP_035131429.1 and WP_084178094.1) or (WP_035133003.1 and WP_035133006.1).
- ATP [cytosol] + H2O [cytosol] + Fe3+ [extracellular space] -> ADP [cytosol] + Fe3+ [cytosol] + H+ [cytosol] + Phosphate [cytosol]. Iron (III) transport via ABC system (EC 3.6.3.30), encoded by (WP_035130943.1 and WP_051824059.1) or (WP_035131147.1 and WP_035132043.1 and WP_084178082.1).
- H+ [extracellular space] + Folate [extracellular space] <-> H+ [cytosol] + Folate [cytosol]. Folate transport via proton simport, no gene assigned.
- Formate [extracellular space] + H+ [extracellular space] -> Formate [cytosol] + H+ [cytosol]. Formate transport in via proton symport, encoded by WP_035131139.1.
- Fumarate [extracellular space] + H+ [extracellular space] <-> Fumarate [cytosol] + H+ [cytosol]. Fumarate reversible transport via symport, encoded by WP_035133096.1.
- Phosphoenolpyruvate [cytosol] + Galactitol [extracellular space] -> Galactitol 1-phosphate [cytosol] + Pyruvate [cytosol]. Galactitol transport via PEP:Pyr PTS, no gene assigned.
- D-Gluconate [extracellular space] + H+ [extracellular space] <-> D-Gluconate [cytosol] + H+ [cytosol]. D-gluconate transport via proton symport, reversible, encoded by WP_035131188.1.
- ATP [cytosol] + H2O [cytosol] + L-Glutamate [extracellular space] -> ADP [cytosol] + L-Glutamate [cytosol] + H+ [cytosol] + Phosphate [cytosol]. L-glutamate transport via ABC system (EC 3.6.3.21), encoded by WP_035133830.1 and WP_035133831.1.
- L-Glutamate [extracellular space] + H+ [extracellular space] <-> L-Glutamate [cytosol] + H+ [cytosol]. L glutamate transport via proton symport  reversible, encoded by WP_035133096.1 or WP_035133438.1 or WP_035133898.1.
- L-Glutamate [extracellular space] + Sodium [extracellular space] -> L-Glutamate [cytosol] + Sodium [cytosol]. Na+/glutamate symport, encoded by WP_035133096.1 or WP_035133438.1 or WP_035133898.1 or WP_035135340.1.
- ATP [cytosol] + H2O [cytosol] + Glycine betaine [extracellular space] -> ADP [cytosol] + Glycine betaine [cytosol] + H+ [cytosol] + Phosphate [cytosol]. Glycine betaine transport via ABC system, encoded by WP_035129982.1 and WP_035134257.1.
- Glycine betaine [extracellular space] + H+ [extracellular space] <-> Glycine betaine [cytosol] + H+ [cytosol]. Glycine betaine transport via proton symport, reversible, encoded by WP_084178084.1.
- H+ [periplasm] + Hexadecanoate (n-C16:0) [periplasm] -> H+ [cytosol] + Hexadecanoate (n-C16:0) [cytosol]. Hexadecanoate transport via proton symport, no gene assigned.
- ATP [cytosol] + H2O [cytosol] + Hexanesulfonate [extracellular space] -> ADP [cytosol] + H+ [cytosol] + Phosphate [cytosol] + Hexanesulfonate [cytosol]. Hexanesulfonate transport via ABC system, no gene assigned.
- H+ [extracellular space] + L-Isoleucine [extracellular space] <-> H+ [cytosol] + L-Isoleucine [cytosol]. L isoleucine reversible transport via proton symport, encoded by WP_035133199.1 or WP_051823978.1.
- Potassium [extracellular space] -> Potassium [cytosol]. Potassium transport via uniport (facilitated diffusion), encoded by WP_035134495.1 and WP_051824145.1.
- H+ [extracellular space] + L-Leucine [extracellular space] <-> H+ [cytosol] + L-Leucine [cytosol]. L leucine reversible transport via proton symport, encoded by WP_035133199.1 or WP_051823978.1.
- L-Leucine [periplasm] + Sodium [periplasm] <-> L-Leucine [cytosol] + Sodium [cytosol]. L-leucine transport in via sodium symport, encoded by WP_051823978.1.
- L-Lactate [cytosol] + Sodium [cytosol] + 2 H+ [extracellular space] + L-Malate [extracellular space] -> 2 H+ [cytosol] + L-Malate [cytosol] + L-Lactate [extracellular space] + Sodium [extracellular space]. Malate HNa lactate antiporter, encoded by WP_051824004.1.
- H+ [extracellular space] + L-Malate [extracellular space] <-> H+ [cytosol] + L-Malate [cytosol]. L malate reversible transport via proton symport, encoded by WP_035133096.1.
- Phosphoenolpyruvate [cytosol] + D-Mannose [extracellular space] -> D-Mannose 6-phosphate [cytosol] + Pyruvate [cytosol]. D-mannose transport via PEP:Pyr PTS, encoded by WP_035132426.1.
- ATP [cytosol] + H2O [cytosol] + L-Methionine [extracellular space] -> ADP [cytosol] + H+ [cytosol] + L-Methionine [cytosol] + Phosphate [cytosol]. L-methionine transport via ABC system, encoded by WP_035129342.1 and WP_035129344.1 and WP_035129346.1.
- ATP [cytosol] + H2O [cytosol] + Magnesium [extracellular space] -> ADP [cytosol] + H+ [cytosol] + Magnesium [cytosol] + Phosphate [cytosol]. Magnesium transport via ABC system (EC 3.6.3.2), encoded by WP_035135590.1.
- Magnesium [extracellular space] -> Magnesium [cytosol]. Magnesium transport in/out via permease (no H+), encoded by WP_035132423.1.
- ATP [cytosol] + H2O [cytosol] + Nickel [extracellular space] -> ADP [cytosol] + H+ [cytosol] + Nickel [cytosol] + Phosphate [cytosol]. Nickel transport via ABC system (EC 3.6.3.24), no gene assigned.
- H+ [extracellular space] + Nitrite [extracellular space] <-> H+ [cytosol] + Nitrite [cytosol]. Nitrite transport in via proton symport, reversible, encoded by WP_035129672.1.
- H+ [periplasm] + Undecaprenyl diphosphate galactose-rhamnose-mannose-abequose-acetyl [cytosol] -> H+ [cytosol] + Undecaprenyl diphosphate galactose-rhamnose-mannose-abequose-acetyl [periplasm]. O-antigen unit (O5) translocase, no gene assigned.
- Undecaprenyl diphosphate galactose-rhamnose-mannose-abequose-acetyl [periplasm] -> Undecaprenyl diphosphate galactose-rhamnose-mannose-abequose-acetyl [extracellular space]. O-antigen unit (O5) translocase, no gene assigned.
- H+ [periplasm] + Octadecanoate (n-C18:0) [periplasm] -> H+ [cytosol] + Octadecanoate (n-C18:0) [cytosol]. Octadecanoate transport via proton symport, no gene assigned.
- ATP [cytosol] + H2O [cytosol] + Phosphate [extracellular space] -> ADP [cytosol] + H+ [cytosol] + 2 Phosphate [cytosol]. Phosphate transport via ABC system (EC 3.6.3.27), encoded by WP_035132685.1.
- 3 Sodium [extracellular space] + Phosphate [extracellular space] -> 3 Sodium [cytosol] + Phosphate [cytosol]. Phosphate transport in/out via three Na+ symporter, encoded by WP_035133361.1.
- ATP [cytosol] + H2O [cytosol] + L-Proline [extracellular space] -> ADP [cytosol] + H+ [cytosol] + Phosphate [cytosol] + L-Proline [cytosol]. L-proline transport via ABC system, encoded by (WP_035129982.1 and WP_035134257.1) or (WP_035130700.1 and WP_035134257.1).
- H+ [extracellular space] + Riboflavin [extracellular space] -> H+ [cytosol] + Riboflavin [cytosol]. Riboflavin transport in via proton symport, encoded by WP_035129749.1.
- H+ [extracellular space] + Sulfate [extracellular space] -> H+ [cytosol] + Sulfate [cytosol]. Sulfate transport in via proton symport, encoded by WP_035130224.1 or WP_035135603.1.
- Sulfur [extracellular space] <-> Sulfur [cytosol]. Sulfur diffusion, spontaneous (no gene).
- H+ [extracellular space] + Thymidine [extracellular space] -> H+ [cytosol] + Thymidine [cytosol]. Thymidine transport in via proton symport, encoded by WP_035134704.1.
- H+ [extracellular space] + Thymine [extracellular space] <-> H+ [cytosol] + Thymine [cytosol]. Thymine transport inout via proton symport, no gene assigned.
- H+ [extracellular space] + L-Threonine [extracellular space] <-> H+ [cytosol] + L-Threonine [cytosol]. L threonine reversible transport via proton symport, encoded by WP_035134698.1.
- H+ [extracellular space] + L-Valine [extracellular space] <-> H+ [cytosol] + L-Valine [cytosol]. L valine reversible transport via proton symport, encoded by WP_035133199.1 or WP_051823978.1.
- H+ [extracellular space] + Xanthine [extracellular space] -> H+ [cytosol] + Xanthine [cytosol]. Xanthine transport in via proton symport, encoded by WP_035132019.1.
- H+ [extracellular space] + D-Xylose [extracellular space] -> H+ [cytosol] + D-Xylose [cytosol]. D-xylose transport in via proton symport, no gene assigned.
- ATP [cytosol] + H2O [cytosol] + Zinc [extracellular space] -> ADP [cytosol] + H+ [cytosol] + Phosphate [cytosol] + Zinc [cytosol]. Zinc transport via ABC system (EC 3.6.3.5), encoded by WP_035135574.1 and WP_035135576.1 and WP_035135578.1.